Fatty acid elongation in Neisseria sicca
Subsystem of 490.6 (emmamglass/Bacterial_Pathogens_GENRE_Database), a genome-scale metabolic model of Neisseria sicca. It holds 7 reactions and 1 gene.
The model file names no subsystems; reactions are grouped by the subsystem or pathway that their identifiers have in BiGG, VMH, KEGG or MetaCyc, so a group may be only a fragment of its pathway.
Identifiers like dex:HWD60_13890 are KEGG genes, often of other species, which seem to stand in for this genome's matching genes.

reaction | equation | compartment | EC | gene rule | PMID
rxn34729_c: Enoyl-Coa Hydratase (C8:0) | (S)-Hydroxyoctanoyl-CoA <=> H2O + (2E)-Octenoyl-CoA | cytosol | 4.2.1.17, 4.2.1.74 | dex:HWD60_13890 | -
rxn34728_c: Enoyl-Coa Hydratase (C6:0) | (S)-Hydroxyhexanoyl-CoA <=> H2O + (2E)-Hexenoyl-CoA | cytosol | 4.2.1.-, 4.2.1.17, 4.2.1.74 | dex:HWD60_13890 | -
rxn34732_c: Enoyl-Coa Hydratase (C14:0) | (S)-3-Hydroxytetradecanoyl-CoA <=> H2O + (2E)-Tetradecenoyl-CoA | cytosol | 4.2.1.17, 4.2.1.74 | dex:HWD60_13890 | -
rxn34731_c: Enoyl-Coa Hydratase (C12:0) | (S)-3-Hydroxydodecanoyl-CoA <=> H2O + (2E)-Dodecenoyl-CoA | cytosol | 4.2.1.17, 4.2.1.74 | dex:HWD60_13890 | -
rxn34730_c: Enoyl-Coa Hydratase (C10:0) | (S)-Hydroxydecanoyl-CoA <=> H2O + (2E)-Decenoyl-CoA | cytosol | 4.2.1.17, 4.2.1.74 | dex:HWD60_13890 | -
rxn06216_c: (3S)-3-Hydroxyacyl-CoA hydro-lyase | (S)-3-Hydroxyacyl-CoA <=> trans-2-Enoyl-CoA + H2O | cytosol | 4.2.1.-, 4.2.1.134, 4.2.1.17 | dex:HWD60_13890 | -
rxn34733_c: Enoyl-Coa Hydratase (C16:0) | (S)-3-Hydroxyhexadecanoyl-CoA <=> H2O + (2E)-Hexadecenoyl-CoA | cytosol | 4.2.1.17, 4.2.1.74 | dex:HWD60_13890 | -